Generated from BioCyc Pathway/Genome Database (djinnome/ypes214092cyc): L-lysine biosynthesis I
Organism: an organism or community that the file does not name
7 reactions and 5 genes.

1. L-Aspartate-4-semialdehyde hydro-lyase (adding pyruvate and (DIHYDRODIPICSYN-RXN), EC 4.3.3.7
   pyruvate + L-aspartate-semialdehyde → (2S,4S)-4-hydroxy-2,3,4,5-tetrahydrodipicolinate + H2O + H+  (CCO-CYTOSOL)
   Genes: YPO3062

2. RXN-14014, EC 1.17.1.8
   (2S,4S)-4-hydroxy-2,3,4,5-tetrahydrodipicolinate + NADPH + H+ → (S)-2,3,4,5-tetrahydrodipicolinate + NADP+ + H2O  (CCO-CYTOSOL)

3. Succinyl-CoA:2,3,4,5-tetrahydropyridine-2,6-dicarboxylate (TETHYDPICSUCC-RXN), EC 2.3.1.117
   H2O + (S)-2,3,4,5-tetrahydrodipicolinate + succinyl-CoA → N-succinyl-2-amino-6-ketopimelate + CoA  (CCO-CYTOSOL)
   Genes: YPO1041

4. N-Succinyl-L-2,6-diaminoheptanedioate:2-ocoglytarate (SUCCINYLDIAMINOPIMTRANS-RXN), EC 2.6.1.17
   L-glutamate + N-succinyl-2-amino-6-ketopimelate → 2-oxoglutarate + N-succinyl-L,L-2,6-diaminopimelate  (CCO-CYTOSOL)

5. N-Succinyl-LL-2,6-diaminoheptanedioate amidohydrolase (SUCCDIAMINOPIMDESUCC-RXN), EC 3.5.1.18
   H2O + N-succinyl-L,L-2,6-diaminopimelate → L,L-diaminopimelate + succinate  (CCO-CYTOSOL)
   Genes: YPO3053

6. LL-2,6-Diaminoheptanedioate 2-epimerase (DIAMINOPIMEPIM-RXN), EC 5.1.1.7
   L,L-diaminopimelate → meso-diaminopimelate  (CCO-CYTOSOL)
   Genes: YPO3845

7. meso-2,6-Diaminoheptanedioate carboxy-lyase (DIAMINOPIMDECARB-RXN), EC 4.1.1.20
   H+ + meso-diaminopimelate → CO2 + L-lysine  (CCO-CYTOSOL)
   Genes: YPO0796

Genes: YPO0796, YPO3053, YPO3845, YPO1041, YPO3062